Pathway: Nitrogen cycle - Stutzerimonas stutzeri RCH2
KEGG pathway psh01310
Organism: Stutzerimonas stutzeri RCH2 (Prokaryotes > Bacteria > other Gammaproteobacteria > Stutzerimonas)
Derived from the reference map by orthology, which does not show that the pathway is active here.
Class: Pathway map

This map is essentially the same as map00910 Nitrogen metabolism, but an emphasis here is how chemical compounds are transformed as a biogeochemical cycle and how different microorganisms are involved in specific transformation processes represented by KEGG module M numbers. They include: nitrogen fixation of converting atmospheric nitrogen to ammonia by diazotrophs, such as Rhizobium and Klebsiella, nitrification or oxidation of ammonia to nitrite and nitrate by denitrifying bacteria, such as Nitrosospira, denitrification or reduction of nitrate ultimately to molecular nitrogen by denitrifying bacteria, such as Pseudomonas, dissimilatory nitrate reduction from nitrate to ammonia by many bacteria including Enterobacteria, and annamox or anaerobic ammonium oxidation for conversion of nitrite and ammonium ion directly to molecular nitrogen by certain Planctomycetota. In the nitrogen cycle, eukaryotes are involved only in the energy-consuming assimilatory nitrate reduction. More details of organism groups responsible for each transformation step can be viewed from Taxonomy mapping.

Denitrification, nitrate => nitrogen (module M00529, complete in this genome):
(1) Nitrate => Nitrite. Nitrite + Acceptor + H2O <=> Nitrate + Reduced acceptor (R00798, EC 1.7.99.-). Catalysed by nitrate reductase / nitrite oxidoreductase, alpha subunit: Psest_3486; nitrate reductase / nitrite oxidoreductase, beta subunit: Psest_3485; assimilatory nitrate reductase catalytic subunit: Psest_1926; nitrate reductase gamma subunit: Psest_3483; nitrate reductase (cytochrome): Psest_3041; nitrate reductase (cytochrome), electron transfer subunit: Psest_3042.
- Alternative to step 1: Nitrate => Nitrite. 2 Ferrocytochrome + Nitrate <=> 2 Ferricytochrome + Nitrite + H2O (R03071, EC 1.9.6.1). Catalysed by nitrate reductase (cytochrome): Psest_3041.
(2) Nitrite => Nitric oxide. Nitric oxide + H2O + Ferricytochrome c <=> Nitrite + Ferrocytochrome c + H+ (R00783, EC 1.7.2.1). Catalysed by nitrite reductase (NO-forming): Psest_2294; nitrite reductase (NO-forming) / hydroxylamine reductase: Psest_0815. Alternatively: Nitric oxide + H2O + Oxidized azurin <=> Nitrite + Reduced azurin + H+ (R00785, EC 1.7.2.1). Catalysed by nitrite reductase (NO-forming): Psest_2294; nitrite reductase (NO-forming) / hydroxylamine reductase: Psest_0815.
(3) Nitric oxide => Nitrous oxide. 2 Nitric oxide + 2 Ferrocytochrome c + 2 H+ <=> Nitrous oxide + 2 Ferricytochrome c + H2O (R00294, EC 1.7.2.5). Catalysed by nitric oxide reductase subunit C: Psest_0826, Psest_2292; nitric oxide reductase subunit B: Psest_0827, Psest_2291.
(4) Nitrous oxide => Nitrogen. Nitrogen + 2 Ferricytochrome c + H2O <=> Nitrous oxide + 2 Ferrocytochrome c + 2 H+ (R02804, EC 1.7.2.4). Catalysed by nitrous-oxide reductase: Psest_0793.

Dissimilatory nitrate reduction, nitrate => ammonia (module M00530, complete in this genome):
(1) Nitrate => Nitrite. Reaction R00798 (Psest_3486, Psest_3485, Psest_1926, Psest_3483, Psest_3041, Psest_3042), as in step 1 of module M00529. Alternatively: Nitrate + Hydroquinone <=> Nitrite + Quinone + H2O (R09497, EC 1.7.5.1). Catalysed by nitrate reductase / nitrite oxidoreductase, alpha subunit: Psest_3486; nitrate reductase / nitrite oxidoreductase, beta subunit: Psest_3485; nitrate reductase gamma subunit: Psest_3483. Alternatively: Reaction R03071 (Psest_3041), as in the alternative to step 1 of module M00529.
(2) Nitrite => Ammonia. Ammonia + 3 NAD+ + 2 H2O <=> Nitrite + 3 NADH + 3 H+ (R00787, EC 1.7.1.15, 1.7.1.4). Catalysed by nitrite reductase (NADH) large subunit: Psest_2406; nitrite reductase (NADH) small subunit: Psest_2407; nitrite reductase [NAD(P)H] small subunit: Psest_1927; nitrite reductase [NAD(P)H] large subunit: Psest_1928.

Modules complete in this genome:
- Denitrification, nitrate => nitrogen (M00529)
- Assimilatory nitrate reduction, nitrate => ammonia (M00531)
- Dissimilatory nitrate reduction, nitrate => ammonia (M00530)
